Alanine, aspartate and glutamate metabolism in Clostridium perfringens (strain SM101 / Type A)
Subsystem of Path2Models BMID000000141369, a genome-scale metabolic model of Clostridium perfringens (strain SM101 / Type A). It holds 24 reactions and 43 genes.
The model assigns no subsystems; reactions are grouped by the KEGG pathway of their KEGG reaction, so a group may be only a fragment of its pathway. Arrows are two-way because the pipeline did not curate directions.

- H2O + L-glutamine zwitterion + 5-phosphoribosyl diphosphate <-> diphosphate(3-) + 5-phosphonato-D-ribosylaminium(1-) + L-glutamate in the intracellular. 5-phosphoribosylamine:diphosphate phospho-alpha-D-ribosyltransferase (glutamate-amidating) (EC 2.4.2.14), encoded by CPR_0672 or MetaCyc_GI76_692_MONOMER.
- H2O + 2 ATP + L-glutamine zwitterion + bicarbonate <-> 2 H(+) + carbamoyl phosphate(2-) + 2 ADP + L-glutamate + phosphate in the intracellular. hydrogen-carbonate:L-glutamine amido-ligase (ADP-forming, carbamate-phosphorylating) (EC 6.3.5.5), encoded by CPR_2576 or CPR_2577 or MetaCyc_GI76_2593_MONOMER or MetaCyc_GI76_2594_MONOMER.
- H(+) + N-carbamoyl-L-aspartate(2-) + phosphate <-> carbamoyl phosphate(2-) + L-aspartate(1-) in the intracellular. carbamoyl-phosphate:L-aspartate carbamoyltransferase (EC 2.1.3.2), encoded by CPR_1201 or MetaCyc_GI76_1217_MONOMER.
- H(+) + IMP(2-) + L-aspartate(1-) + GTP <-> 2 H(+) + GDP(2-) + N(6)-(1,2-dicarboxylatoethyl)-AMP(4-) + phosphate in the intracellular. IMP:L-aspartate ligase (GDP-forming) (EC 6.3.4.4), encoded by CPR_2641 or MetaCyc_GI76_2658_MONOMER.
- AMP + fumarate(2-) <-> N(6)-(1,2-dicarboxylatoethyl)-AMP(4-) in the intracellular. N6-(1,2-dicarboxyethyl)AMP AMP-lyase (fumarate-forming) (EC 4.3.2.2), encoded by CPR_1640 or MetaCyc_GI76_1651_MONOMER.
- H(+) + diphosphate(3-) + AMP + L-asparagine zwitterion <-> NH4(+) + ATP + L-aspartate(1-) in the intracellular. L-aspartate:ammonia ligase (AMP-forming) (EC 6.3.1.1, 6.3.5.4), encoded by CPR_1945 or CPR_1723 or MetaCyc_GI76_1956_MONOMER.
- H(+) + L-aspartate(1-) <-> CO(2) + L-alanine zwitterion in the intracellular. L-aspartate 4-carboxy-lyase (L-alanine-forming) (EC 4.1.1.12), encoded by CPR_0327.
- pyruvate + L-glutamate <-> 2-oxoglutarate + L-alanine zwitterion in the intracellular. L-Alanine:2-oxoglutarate aminotransferase (EC 2.6.1.2), encoded by CPR_1642.
- oxaloacetate + L-glutamate <-> 2-oxoglutarate + L-aspartate(1-) in the intracellular. L-Aspartate:2-oxoglutarate aminotransferase (EC 2.6.1.1), encoded by CPR_1642 or MetaCyc_GI76_346_MONOMER or MetaCyc_GI76_721_MONOMER or MetaCyc_GI76_1653_MONOMER or MetaCyc_GI76_1885_MONOMER.
- H(+) + 2-oxoglutarate + L-glutamine zwitterion + NADPH <-> NADP(+) + 2 L-glutamate in the intracellular. L-Glutamate:NADP+ oxidoreductase (transaminating) (EC 1.4.1.13), encoded by CPR_1263 or CPR_2463 or CPR_1499 or CPR_1642 or MetaCyc_GI76_2084_MONOMER or MetaCyc_GI76_1278_MONOMER or MetaCyc_GI76_2480_MONOMER.
- H(+) + NADH(2-) + 2-oxoglutarate + L-glutamine zwitterion <-> NAD(+) + 2 L-glutamate in the intracellular. L-glutamate:NAD+ oxidoreductase (transaminating) (EC 1.4.1.14), encoded by CPR_1263 or CPR_2463 or CPR_1499 or CPR_1642 or MetaCyc_GI76_2084_MONOMER.
- H2O + NADP(+) + L-glutamate <-> H(+) + NH4(+) + 2-oxoglutarate + NADPH in the intracellular. L-Glutamate:NADP+ oxidoreductase (deaminating) (EC 1.4.1.13, 1.4.1.2, 1.4.1.3, 1.4.1.4), encoded by CPR_1499 or CPR_1263 or CPR_1642 or CPR_2463 or MetaCyc_GI76_2084_MONOMER or MetaCyc_GI76_1278_MONOMER or MetaCyc_GI76_1511_MONOMER or MetaCyc_GI76_2480_MONOMER.
- H2O + NAD(+) + L-glutamate <-> H(+) + NADH(2-) + NH4(+) + 2-oxoglutarate in the intracellular. L-glutamate:NAD+ oxidoreductase (deaminating) (EC 1.4.1.2, 1.4.1.3, 1.4.1.4), encoded by CPR_1499 or CPR_1263 or CPR_1642 or CPR_2463 or MetaCyc_GI76_1511_MONOMER.
- 4-oxobutanoate + L-glutamate <-> 4-aminobutanoate + 2-oxoglutarate in the intracellular. 4-aminobutanoate:2-oxoglutarate aminotransferase (EC 2.6.1.19), no gene assigned.
- H(+) + L-glutamate <-> CO(2) + 4-aminobutanoate in the intracellular. L-glutamate 1-carboxy-lyase (4-aminobutanoate-forming) (EC 4.1.1.15, 4.1.1.19), encoded by CPR_2029 or MetaCyc_GI76_2040_MONOMER.
- 3 H(+) + carbamoyl phosphate(2-) + 2 ADP + phosphate <-> CO(2) + NH4(+) + H2O + 2 ATP in the intracellular. Carbon-dioxide:ammonia ligase (ADP-forming,carbamate-phosphorylating) (EC 6.3.4.16), encoded by CPR_0160.
- NH4(+) + L-aspartate(1-) <-> L-asparagine zwitterion + H2O in the intracellular. L-Asparagine amidohydrolase (EC 3.5.1.1, 3.5.1.38, 3.5.5.4), encoded by CPR_1723 or CPR_1945 or MetaCyc_GI76_1734_MONOMER.
- H2O + ATP + L-glutamine zwitterion + L-aspartate(1-) <-> H(+) + diphosphate(3-) + AMP + L-asparagine zwitterion + L-glutamate in the intracellular. L-aspartate:L-glutamine amido-ligase (AMP-forming) (EC 6.3.5.4), encoded by CPR_1723 or CPR_1945 or CPR_1263 or CPR_2463.
- H(+) + L-glutamine zwitterion + ADP + phosphate <-> NH4(+) + ATP + L-glutamate in the intracellular. L-Glutamate:ammonia ligase (ADP-forming) (EC 6.3.1.2), encoded by CPR_2573 or CPR_0557 or CPR_1963 or MetaCyc_GI76_2590_MONOMER.
- H2O + L-glutamine zwitterion <-> NH4(+) + L-glutamate in the intracellular. L-Glutamine amidohydrolase (EC 1.4.1.13, 1.4.7.1, 3.5.1.2, 3.5.1.38, 4.3.3.6, 6.3.5.4, 6.3.5.5), encoded by CPR_0557 or CPR_1963 or CPR_2573 or MetaCyc_GI76_2084_MONOMER or MetaCyc_GI76_574_MONOMER or MetaCyc_GI76_1278_MONOMER or MetaCyc_GI76_1974_MONOMER or MetaCyc_GI76_2480_MONOMER or MetaCyc_GI76_2593_MONOMER or MetaCyc_GI76_2594_MONOMER.
- L-glutamine zwitterion + beta-D-fructofuranose 6-phosphate(2-) <-> 2-ammonio-2-deoxy-D-glucopyranose 6-phosphate(1-) + L-glutamate in the intracellular. L-glutamine:D-fructose-6-phosphate isomerase (deaminating) (EC 2.6.1.16), encoded by CPR_2322 or CPR_2431 or MetaCyc_GI76_2336_MONOMER.
- H2O + dioxygen + L-aspartate(1-) <-> NH4(+) + hydrogen peroxide + oxaloacetate in the intracellular. L-Aspartic acid:oxygen oxidoreductase (deaminating) (EC 1.4.3.15, 1.4.3.16, 1.4.3.2), encoded by CPR_0377.
- H(+) + diphosphate(3-) + AMP + (N(omega)-L-arginino)succinate(1-) <-> L-citrulline zwitterion + ATP + L-aspartate(1-) in the intracellular. L-Citrulline:L-aspartate ligase (AMP-forming) (EC 6.3.4.5), encoded by MetaCyc_GI76_2196_MONOMER.
- L-argininium(1+) + fumarate(2-) <-> (N(omega)-L-arginino)succinate(1-) in the intracellular. 2-(Nomega-L-arginino)succinate arginine-lyase (fumarate-forming) (EC 4.3.2.1), no gene assigned.

Genes: CPR_0672, MetaCyc_GI76_692_MONOMER, CPR_1640, MetaCyc_GI76_1651_MONOMER, CPR_2641, MetaCyc_GI76_2658_MONOMER, CPR_2576, CPR_2577, MetaCyc_GI76_2593_MONOMER, MetaCyc_GI76_2594_MONOMER, CPR_1201, MetaCyc_GI76_1217_MONOMER, CPR_1945, CPR_1723, MetaCyc_GI76_1956_MONOMER, CPR_0327, MetaCyc_GI76_1734_MONOMER, CPR_0377, CPR_1642, MetaCyc_GI76_346_MONOMER, MetaCyc_GI76_721_MONOMER, MetaCyc_GI76_1653_MONOMER, MetaCyc_GI76_1885_MONOMER, CPR_1263, CPR_2463, CPR_1499, MetaCyc_GI76_2084_MONOMER, MetaCyc_GI76_1278_MONOMER, MetaCyc_GI76_2480_MONOMER, MetaCyc_GI76_1511_MONOMER, CPR_2029, MetaCyc_GI76_2040_MONOMER, CPR_2573, CPR_0557, CPR_1963, MetaCyc_GI76_2590_MONOMER, MetaCyc_GI76_574_MONOMER, MetaCyc_GI76_1974_MONOMER, CPR_2322, CPR_2431, MetaCyc_GI76_2336_MONOMER, CPR_0160, MetaCyc_GI76_2196_MONOMER